Lactobacillus acidipiscis DSM 15836 (Tjmoutinho/Lactobacillus): Folate biosynthesis
Organism: Ligilactobacillus acidipiscis DSM 15836
6 reactions and 2 genes.
The model file names no subsystems; reactions are grouped by the subsystem or pathway that their identifiers have in BiGG, VMH, KEGG or MetaCyc, so a group may be only a fragment of its pathway.

1. GTP 8,9-hydrolase (rxn00302_c), EC 3.5.4.16
   H2O + GTP → Formamidopyrimidine nucleoside triphosphate  (cytosol)
   Genes: 1423716_._3_._peg_._2382

2. formamidopyrimidine nucleoside triphosphate amidohydrolase (rxn03419_c), EC 3.5.4.16
   H2O + Formamidopyrimidine nucleoside triphosphate ⇌ Formate + H+ + 2,5-Diaminopyrimidine nucleoside triphosphate  (cytosol)
   Genes: 1423716_._3_._peg_._2382

3. 2,5-Diaminopyrimidine nucleoside triphosphate mutase (rxn03421_c), EC 3.5.4.16
   2,5-Diaminopyrimidine nucleoside triphosphate ⇌ 2,5-Diamino-6-(5'-triphosphoryl-3',4'-trihydroxy-2'-oxopentyl)- amino-4-oxopyrimidine  (cytosol)
   Genes: 1423716_._3_._peg_._2382

4. 2-Amino-4-hydroxy-6-(erythro-1,2,3-trihydroxypropyl) dihydropteridine triphosphate hydrolase (rxn03174_c), EC 3.5.4.16
   2,5-Diamino-6-(5'-triphosphoryl-3',4'-trihydroxy-2'-oxopentyl)- amino-4-oxopyrimidine → H2O + 7,8-Dihydroneopterin 3'-triphosphate  (cytosol)
   Genes: 1423716_._3_._peg_._2382

5. 7,8-dihydropteroate:L-glutamate ligase (ADP-forming) (rxn01603_c), EC 6.3.2.12, 6.3.2.17
   ATP + L-Glutamate + Dihydropteroate → ADP + Phosphate + H+ + Dihydrofolate  (cytosol)
   Genes: 1423716_._3_._peg_._463 and 1423716_._3_._peg_._463

6. Tetrahydrofolate:L-glutamate gamma-ligase (ADP-forming) (rxn00689_c), EC 6.3.2.17
   ATP + L-Glutamate + Tetrahydrofolate → ADP + Phosphate + H+ + THF-L-glutamate  (cytosol)
   Genes: 1423716_._3_._peg_._463 and 1423716_._3_._peg_._463